Pathway: Carbon fixation pathways in prokaryotes - Pandoraea sp. XY-2
KEGG pathway pand00720
Organism: Pandoraea sp. XY-2 (Prokaryotes > Bacteria > Betaproteobacteria > Pandoraea)
Genes are placed on KEGG's reference pathway by orthology. The organism may not use every step.
Class: Metabolism > Energy metabolism

[Phosphate acetyltransferase-acetate kinase pathway, acetyl-CoA => acetate (module M00579, complete in this genome)]
(1) Acetyl-CoA <=> Acetyl phosphate. Acetyl-CoA + Orthophosphate <=> CoA + Acetyl phosphate (R00230, EC 2.3.1.8). Catalysed by phosphate acetyltransferase: pta (DRB87_03480), DRB87_10940.
(2) Acetyl phosphate <=> Acetate. ATP + Acetate <=> ADP + Acetyl phosphate (R00315, EC 2.7.2.1). Catalysed by acetate kinase: DRB87_10935.

[Reductive citrate cycle (Arnon-Buchanan cycle) (module M00173, partly present)]
(1) Acetyl-CoA => Pyruvate. Reaction R01196 or R10866. No gene is listed for this step.
(2) Pyruvate => Phosphoenolpyruvate. ATP + Pyruvate + H2O <=> AMP + Phosphoenolpyruvate + Orthophosphate (R00199, EC 2.7.9.2). Catalysed by pyruvate, water dikinase: DRB87_10235.
(3) Phosphoenolpyruvate => Oxaloacetate. Orthophosphate + Oxaloacetate <=> H2O + Phosphoenolpyruvate + CO2 (R00345, EC 4.1.1.31). Catalysed by phosphoenolpyruvate carboxylase: DRB87_05985.
(4) Oxaloacetate => (S)-Malate. (S)-Malate + NAD+ <=> Oxaloacetate + NADH + H+ (R00342, EC 1.1.1.37). Catalysed by malate dehydrogenase: DRB87_08650.
(5) (S)-Malate <=> Fumarate. (S)-Malate <=> Fumarate + H2O (R01082, EC 4.2.1.2). Catalysed by fumarate hydratase, class I: DRB87_04445; fumarate hydratase, class II: fumC (DRB87_22805).
(6) Fumarate <=> Succinate. Quinone + Succinate <=> Hydroquinone + Fumarate (R02164, EC 1.3.5.1). Catalysed by succinate dehydrogenase flavoprotein subunit: DRB87_08670; succinate dehydrogenase iron-sulfur subunit: sdhB (DRB87_08675); succinate dehydrogenase cytochrome b subunit: sdhC (DRB87_08660); succinate dehydrogenase membrane anchor subunit: sdhD (DRB87_08665).
(7) Succinate => Succinyl-CoA. ATP + Succinate + CoA <=> ADP + Orthophosphate + Succinyl-CoA (R00405, EC 6.2.1.5). Catalysed by succinyl-CoA synthetase alpha subunit: DRB87_19380.
(8) Succinyl-CoA => 2-Oxoglutarate. Reaction R01197. No gene is listed for this step.
(9) 2-Oxoglutarate => Isocitrate. Isocitrate + NADP+ <=> 2-Oxoglutarate + CO2 + NADPH + H+ (R00267, EC 1.1.1.42). Catalysed by isocitrate dehydrogenase: DRB87_15375, DRB87_17900.
(10) Isocitrate => cis-Aconitate. Isocitrate <=> cis-Aconitate + H2O (R01900, EC 4.2.1.3). Catalysed by aconitate hydratase: acnA (DRB87_06210), acnA (DRB87_08640); aconitate hydratase 2 / 2-methylisocitrate dehydratase: acnB (DRB87_00185).
(11) cis-Aconitate => Citrate. Citrate <=> cis-Aconitate + H2O (R01325, EC 4.2.1.3). Catalysed by aconitate hydratase: acnA; aconitate hydratase 2 / 2-methylisocitrate dehydratase: acnB.
(12) Citrate => (3S)-Citryl-CoA. Reaction R01322. No gene is listed for this step.
(13) (3S)-Citryl-CoA => Oxaloacetate + Acetyl-CoA. Reaction R00354. No gene is listed for this step.

[Further reactions]
  Acetyl-CoA => Malonyl-CoA. ATP + Acetyl-CoA + HCO3- <=> ADP + Orthophosphate + Malonyl-CoA (R00742, EC 6.4.1.2). Catalysed by acetyl-CoA carboxylase carboxyl transferase subunit alpha: DRB87_08850; acetyl-CoA carboxylase carboxyl transferase subunit beta: DRB87_08750; acetyl-CoA carboxylase biotin carboxyl carrier protein: DRB87_19885.
  Acetoacetyl-CoA => Acetyl-CoA. 2 Acetyl-CoA <=> CoA + Acetoacetyl-CoA (R00238, EC 2.3.1.9). Catalysed by acetyl-CoA C-acetyltransferase: DRB87_14110, DRB87_02100, DRB87_17265, DRB87_11605, DRB87_07725, DRB87_13080, DRB87_13105.
  10-Formyltetrahydrofolate => 5,10-Methenyltetrahydrofolate. 5,10-Methenyltetrahydrofolate + H2O <=> 10-Formyltetrahydrofolate + H+ (R01655, EC 3.5.4.9). Catalysed by methylenetetrahydrofolate dehydrogenase (NADP+) / methenyltetrahydrofolate cyclohydrolase: DRB87_09150.
  5,10-Methenyltetrahydrofolate => 5,10-Methylenetetrahydrofolate. 5,10-Methylenetetrahydrofolate + NADP+ <=> 5,10-Methenyltetrahydrofolate + NADPH (R01220, EC 1.5.1.5). Catalysed by methylenetetrahydrofolate dehydrogenase (NADP+) / methenyltetrahydrofolate cyclohydrolase: DRB87_09150.
  5,10-Methylenetetrahydrofolate => 5-Methyltetrahydrofolate. 5-Methyltetrahydrofolate + NAD+ <=> 5,10-Methylenetetrahydrofolate + NADH + H+ (R07168, EC 1.5.1.54). Catalysed by methylenetetrahydrofolate reductase (NADH): metF (DRB87_01365).
  Acetate => Acetyl-CoA. ATP + Acetate + CoA <=> AMP + Diphosphate + Acetyl-CoA (R00235, EC 6.2.1.1). Catalysed by acetyl-CoA synthetase: acs (DRB87_04460), DRB87_13345, DRB87_06890, DRB87_13995.

[Modules complete in this genome]
  Phosphate acetyltransferase-acetate kinase pathway, acetyl-CoA => acetate (M00579)
